AGORA2 Streptococcus infantis SK970: Galactose metabolism
Organism: Streptococcus infantis SK970
11 reactions and 18 genes.

1. 6-phospho-beta-galactosidase, EC 3.2.1.85
   Water + Lactose 6-phosphate <-> 6-Phospho-D-galactose + D-glucose  (cytosol)

2. 6-phospho-beta-galactosidase, EC 3.2.1.85
   Water + Lactose 6-phosphate <-> 6-Phospho-D-galactose + beta D-glucose  (cytosol)
   Genes: WP_050810725.1 or HMPREF9954_RS07020
   MetaNetX MNXR59466

3. galactose-6-phosphate isomerase, EC 5.3.1.26
   6-Phospho-D-galactose <-> D-Tagatose 6-phosphate  (cytosol)
   Genes: HMPREF9954_RS07060 or HMPREF9954_RS07055
   MetaNetX MNXR55526

4. 3-Ketolactose galactohydrolase
   3-Ketolactose + Water <-> 3-Keto-beta-D-galactose + beta D-glucose  (cytosol)
   Genes: HMPREF9954_RS10985 or WP_006154945.1 or HMPREF9954_RS08130 or WP_006154069.1 or HMPREF9954_RS08125

5. b-galactosidase, EC 3.2.1.23
   Water + Lactose -> D-Galactose + D-glucose  (cytosol)
   Genes: (WP_006154945.1 or HMPREF9954_RS10985 or WP_006154069.1 or HMPREF9954_RS08125 or HMPREF9954_RS08130) or (WP_006154945.1 or HMPREF9954_RS10985 or HMPREF9954_RS08130 or HMPREF9954_RS08125 or WP_006154069.1)
   MetaNetX MNXR93705

6. Galactokinase, EC 2.7.1.6
   ATP + D-Galactose -> ADP + D-galactopyranose 1-phosphate + proton  (cytosol)
   Genes: HMPREF9954_RS04230 or WP_006153640.1
   MetaNetX MNXR32659

7. Galactose-1-Phosphate Uridylyltransferase, EC 2.7.7.10, 2.7.7.64
   D-galactopyranose 1-phosphate + proton + UTP <-> Diphosphate + UDP-D-galactose(2-)  (cytosol)
   Genes: HMPREF9954_RS04245 or WP_006153868.1
   Rhea 14212; KEGG R00502; MetaNetX MNXR100014

8. UDPglucose 4-Epimerase, EC 5.1.3.2
   UDPglucose <-> UDP-D-galactose(2-)  (cytosol)
   Genes: WP_006153709.1 or HMPREF9954_RS04900
   KEGG R00291; MetaNetX MNXR105057

9. UDPglucose-Hexose-1-Phosphate Uridylyltransferase, EC 2.7.7.12
   D-galactopyranose 1-phosphate + UDPglucose <-> D-Glucose 1-phosphate + UDP-D-galactose(2-)  (cytosol)
   KEGG R00955; MetaNetX MNXR105090

10. UTP-Glucose-1-Phosphate Uridylyltransferase, EC 2.7.7.9
   D-Glucose 1-phosphate + proton + UTP <-> Diphosphate + UDPglucose  (cytosol)
   Genes: HMPREF9954_RS10375 or WP_006154894.1
   MetaNetX MNXR69105

11. Tagatose-bisphosphate aldolase, EC 4.1.2.40
   D-Tagatose 1,6-biphosphate <-> Dihydroxyacetone phosphate + Glyceraldehyde 3-phosphate  (cytosol)
   Genes: HMPREF9954_RS07045
   MetaNetX MNXR51075